253239.0 (lanl/friendlyNets): Fructose and mannose metabolism
Organism: Ethanoligenens harbinense
7 reactions and 8 genes.
The model file names no subsystems; reactions are grouped by the subsystem or pathway that their identifiers have in BiGG, VMH, KEGG or MetaCyc, so a group may be only a fragment of its pathway.

reaction | equation | compartment | EC | gene rule | PMID
GDP-mannose 4,6-hydro-lyase (GDP-4-dehydro-6-deoxy-D-mannose-forming) | GDP-mannose -> GDP-4-dehydro-D-rhamnose + H2O | cytosol | 4.2.1.47 | WP_013486209.1 | -
GDP-L-fucose:NADP+ 4-oxidoreductase (3,5-epimerizing) | GDP-L-fucose + NADP <-> NADPH + H+ + GDP-4-dehydro-D-rhamnose | cytosol | 1.1.1.271 | WP_013486207.1 | -
ATP:D-fructose-1-phosphate 6-phosphotransferase | ATP + D-fructose-1-phosphate -> ADP + H+ + D-fructose-1,6-bisphosphate | cytosol | 2.7.1.56 | WP_013485378.1 | -
D-mannose aldose-ketose-isomerase | D-Mannose <-> D-Fructose | cytosol | 5.3.1.7 | WP_041686643.1 | -
D-Fructose 1-phosphate D-glyceraldehyde-3-phosphate-lyase | D-fructose-1-phosphate <-> D-Glyceraldehyde + Glycerone-phosphate | cytosol | 4.1.2.13 | WP_013486543.1 | -
D-Mannose 6-phosphate 1,6-phosphomutase | D-mannose-6-phosphate <-> D-Mannose1-phosphate | cytosol | 5.4.2.8 | WP_013486573.1 or WP_013484818.1 or WP_013486149.1 | -
D-mannose-6-phosphate aldose-ketose-isomerase | D-mannose-6-phosphate -> 6-O-phosphonato-beta-D-fructofuranose | cytosol | 5.3.1.8 | - | -